# Metabolic pathways - Skermanella cutis (part 8 of 10)
KEGG pathway skt01100
Organism: Skermanella cutis (Prokaryotes > Bacteria > Alphaproteobacteria > Skermanella)
Derived from the reference map by orthology, which does not show that the pathway is active here.

Further reactions:
  Thiosulfate <=> Sulfite. Thiosulfate + Cyanide ion <=> Sulfite + Thiocyanate (R01931, EC 2.8.1.1). Catalysed by thiosulfate/3-mercaptopyruvate sulfurtransferase: sseA.
  AMP <=> Adenine. AMP + H2O <=> Adenine + D-Ribose 5-phosphate (R00182, EC 3.2.2.4). Catalysed by AMP nucleosidase: IGS68_17985.
  Adenosine <=> Adenine. Adenosine + Orthophosphate <=> Adenine + alpha-D-Ribose 1-phosphate (R01561, EC 2.4.2.1). Catalysed by purine-nucleoside phosphorylase: IGS68_02150; purine-nucleoside/S-methyl-5'-thioadenosine phosphorylase / adenosine deaminase: pgeF.
  AMP <=> Adenine. AMP + Diphosphate <=> Adenine + 5-Phospho-alpha-D-ribose 1-diphosphate (R00190, EC 2.4.2.7). Catalysed by adenine phosphoribosyltransferase: IGS68_06555.
  ATP <=> AMP. ATP + H2O <=> AMP + Diphosphate (R00087, EC 3.6.1.9). Catalysed by nucleoside triphosphate diphosphatase: mazG.
  ATP <=> 3',5'-Cyclic AMP. ATP <=> 3',5'-Cyclic AMP + Diphosphate (R00089, EC 4.6.1.1). Catalysed by adenylate cyclase: IGS68_02180, IGS68_04620, IGS68_12270, IGS68_12810, IGS68_17290, IGS68_21195, IGS68_21625, IGS68_23370, IGS68_26770, IGS68_27545, IGS68_27785, IGS68_29230, IGS68_31335.
  3',5'-Cyclic AMP <=> AMP. 3',5'-Cyclic AMP + H2O <=> AMP (R00191, EC 3.1.4.53). Catalysed by 3',5'-cyclic-AMP phosphodiesterase: IGS68_06500.
  dATP <=> dADP. dATP + Pyruvate <=> dADP + Phosphoenolpyruvate (R01138, EC 2.7.1.40). Catalysed by pyruvate kinase: pyk, IGS68_32350.
  dADP <=> dAMP. ATP + dAMP <=> ADP + dADP (R01547, EC 2.7.4.3). Catalysed by adenylate kinase: IGS68_20000; adenylate kinase: IGS68_08925.
  dAMP <=> Deoxyadenosine. dAMP + H2O <=> Deoxyadenosine + Orthophosphate (R02088, EC 3.1.3.5, 3.1.3.89). Catalysed by 5'-nucleotidase: IGS68_00850; 5'/3'-nucleotidase: surE; 5'-nucleotidase: IGS68_02730; 5'-nucleotidase / UDP-sugar diphosphatase: IGS68_21705.
  Deoxyadenosine <=> Deoxyinosine. Deoxyadenosine + H2O <=> Deoxyinosine + Ammonia (R02556, EC 3.5.4.4). Catalysed by adenosine deaminase: IGS68_02130.
  Deoxyadenosine <=> Adenine. Deoxyadenosine + Orthophosphate <=> Adenine + 2-Deoxy-D-ribose 1-phosphate (R02557, EC 2.4.2.1). Catalysed by purine-nucleoside phosphorylase: IGS68_02150.
  L-Methionine <=> L-Methionine S-oxide. L-Methionine + Thioredoxin disulfide + H2O <=> L-Methionine S-oxide + Thioredoxin (R02025, EC 1.8.4.14). Catalysed by L-methionine (R)-S-oxide reductase: IGS68_12215.
  Cob(I)yrinate a,c diamide <=> Adenosyl cobyrinate a,c diamide. Cob(I)yrinate a,c diamide + ATP <=> Adenosyl cobyrinate a,c diamide + Triphosphate (R05220, EC 2.5.1.17). Catalysed by cob(I)alamin adenosyltransferase: IGS68_10640; cob(I)alamin adenosyltransferase: cobO.
  Phytyl diphosphate <=> Geranylgeranyl diphosphate. Geranylgeranyl diphosphate + 3 H+ + 3 NADPH <=> Phytyl diphosphate + 3 NADP+ (R02063, EC 1.3.1.83). Catalysed by geranylgeranyl diphosphate/geranylgeranyl-bacteriochlorophyllide a reductase: IGS68_17205.
  1-(5'-Phosphoribosyl)-5-amino-4-imidazolecarboxamide <=> 5-Amino-4-imidazolecarboxyamide. 1-(5'-Phosphoribosyl)-5-amino-4-imidazolecarboxamide + Diphosphate <=> 5-Amino-4-imidazolecarboxyamide + 5-Phospho-alpha-D-ribose 1-diphosphate (R04378, EC 2.4.2.7). Catalysed by adenine phosphoribosyltransferase: IGS68_06555.
  Hypoxanthine <=> Adenine. Adenine + H2O <=> Hypoxanthine + Ammonia (R01244, EC 3.5.4.2). Catalysed by adenine deaminase: ade (IGS68_03650).
  Hypoxanthine <=> Deoxyinosine. Deoxyinosine + Orthophosphate <=> Hypoxanthine + 2-Deoxy-D-ribose 1-phosphate (R02748, EC 2.4.2.1). Catalysed by purine-nucleoside phosphorylase: IGS68_02150.
  all-trans-Neurosporene <=> Chloroxanthin. all-trans-Neurosporene + H2O <=> Chloroxanthin (R07532, EC 4.2.1.131). Catalysed by carotenoid 1,2-hydratase: IGS68_17140.
  Chloroxanthin <=> 3,4-Dihydrospheroidene. Chloroxanthin + S-Adenosyl-L-methionine <=> 3,4-Dihydrospheroidene + S-Adenosyl-L-homocysteine (R07533, EC 2.1.1.210). Catalysed by demethylspheroidene O-methyltransferase: IGS68_17125.
  Chloroxanthin <=> Demethylspheroidene (R07534, EC 1.3.99.27). Catalysed by 1-hydroxycarotenoid 3,4-desaturase: crtI.
  Demethylspheroidene <=> Spheroidene. Demethylspheroidene + S-Adenosyl-L-methionine <=> Spheroidene + S-Adenosyl-L-homocysteine (R07535, EC 2.1.1.210). Catalysed by demethylspheroidene O-methyltransferase: IGS68_17125.
  Spheroidene <=> Hydroxyspheroidene. Spheroidene + H2O <=> Hydroxyspheroidene (R07536, EC 4.2.1.131). Catalysed by carotenoid 1,2-hydratase: IGS68_17140.
  Spheroidenone <=> Hydroxyspheroidenone. Spheroidenone + H2O <=> Hydroxyspheroidenone (R07539, EC 4.2.1.131). Catalysed by carotenoid 1,2-hydratase: IGS68_17140.
  Dimethylallyl diphosphate <=> tRNA containing 6-isopentenyladenosine. Dimethylallyl diphosphate + tRNA adenine <=> Diphosphate + tRNA containing 6-isopentenyladenosine (R01122, EC 2.5.1.75). Catalysed by tRNA dimethylallyltransferase: miaA (IGS68_03890).
  3-Methyl-2-oxobutanoic acid <=> L-Valine. L-Valine + H2O + NAD+ <=> 3-Methyl-2-oxobutanoic acid + Ammonia + NADH + H+ (R01434, EC 1.4.1.9). Catalysed by leucine dehydrogenase: IGS68_08205.
  (S)-3-Methyl-2-oxopentanoic acid <=> L-Isoleucine. L-Isoleucine + NAD+ + H2O <=> (S)-3-Methyl-2-oxopentanoic acid + Ammonia + NADH + H+ (R02196, EC 1.4.1.9). Catalysed by leucine dehydrogenase: IGS68_08205.
  alpha-D-Glucose <=> D-Fructose (R00878, EC 5.3.1.5). Catalysed by xylose isomerase: xylA (IGS68_14990).
  D-Fructose <=> D-Fructose 6-phosphate. ATP + D-Fructose <=> ADP + D-Fructose 6-phosphate (R00760, EC 2.7.1.4). Catalysed by fructokinase: IGS68_11725, IGS68_15205, IGS68_32135.
  D-Fructose 1-phosphate <=> Glycerone phosphate. D-Fructose 1-phosphate <=> Glycerone phosphate + D-Glyceraldehyde (R02568, EC 4.1.2.13). Catalysed by fructose-bisphosphate aldolase, class II: IGS68_23925; fructose-bisphosphate aldolase, class I: IGS68_06735.
  D-Fructose 1-phosphate <=> D-Fructose 1,6-bisphosphate. ATP + D-Fructose 1-phosphate <=> ADP + D-Fructose 1,6-bisphosphate (R13203, EC 2.7.1.56). Catalysed by 1-phosphofructokinase: pfkB (IGS68_10325).
  D-Mannose <=> D-Mannose 6-phosphate. Protein N(pi)-phospho-L-histidine + D-Mannose <=> Protein histidine + D-Mannose 6-phosphate (R02630, EC 2.7.1.191). Catalysed by mannose PTS system EIIA component: IGS68_14805.
  D-Fructose <=> D-Fructose 1-phosphate. Protein N(pi)-phospho-L-histidine + D-Fructose <=> Protein histidine + D-Fructose 1-phosphate (R03232, EC 2.7.1.202). Catalysed by fructose PTS system EIIBC or EIIC component: IGS68_10320.
  alpha-D-Glucose <=> beta-D-Glucose (R01602, EC 5.1.3.3). Catalysed by aldose 1-epimerase: IGS68_09940, IGS68_14495.
  beta-D-Glucose <=> beta-D-Glucose 6-phosphate. ATP + beta-D-Glucose <=> ADP + beta-D-Glucose 6-phosphate (R01600, EC 2.7.1.2). Catalysed by glucokinase: IGS68_05070.
  CTP <=> CMP. CTP + H2O <=> CMP + Diphosphate (R00515, EC 3.6.1.9, 3.6.1.-). Catalysed by nucleoside triphosphate diphosphatase: mazG; nucleoside triphosphate pyrophosphatase: maf (IGS68_14975), IGS68_26360.
  CMP <=> Cytidine. CMP + H2O <=> Cytidine + Orthophosphate (R00511, EC 3.1.3.5). Catalysed by 5'-nucleotidase: IGS68_00850; 5'/3'-nucleotidase: surE; 5'-nucleotidase / UDP-sugar diphosphatase: IGS68_21705.
  Cytidine <=> Uridine. Cytidine + H2O <=> Uridine + Ammonia (R01878, EC 3.5.4.5). Catalysed by cytidine deaminase: cdd (IGS68_02155).
  Uracil <=> Cytosine. Cytosine + H2O <=> Uracil + Ammonia (R00974, EC 3.5.4.1). Catalysed by cytosine/creatinine deaminase: IGS68_06510, IGS68_16885.
  Uracil <=> Pseudouridine 5'-phosphate. Uracil + D-Ribose 5-phosphate <=> Pseudouridine 5'-phosphate + H2O (R01055, EC 4.2.1.70). Catalysed by pseudouridylate synthase: IGS68_07730.
  CDP <=> CMP. ATP + CMP <=> ADP + CDP (R00512, EC 2.7.4.25). Catalysed by CMP/dCMP kinase: IGS68_05810.
  dCTP <=> dUTP. dCTP + H2O <=> dUTP + Ammonia (R02325, EC 3.5.4.13). Catalysed by dCTP deaminase: dcd (IGS68_08630).
  dUDP <=> dUMP. ATP + dUMP <=> ADP + dUDP (R02098, EC 2.7.4.9). Catalysed by dTMP kinase: IGS68_12650.
  L-Lysine <=> (3S)-3,6-Diaminohexanoate (R00461, EC 5.4.3.2). Catalysed by lysine 2,3-aminomutase: IGS68_25790.
  D-Lysine <=> 6-Amino-2-oxohexanoate. D-Lysine + 2-Oxo acid <=> 6-Amino-2-oxohexanoate + D-Amino acid (R02851, EC 2.6.1.21). Catalysed by D-alanine transaminase: IGS68_12565.
  L-Serine <=> Dehydroalanine. L-Serine <=> Dehydroalanine + H2O (R00590, EC 4.3.1.17). Catalysed by L-serine dehydratase: IGS68_24795.
  L-Serine <=> 5,10-Methylenetetrahydromethanopterin. L-Serine + 5,6,7,8-Tetrahydromethanopterin <=> 5,10-Methylenetetrahydromethanopterin + Glycine + H2O (R09099, EC 2.1.2.1). Catalysed by glycine hydroxymethyltransferase: IGS68_23760, IGS68_24790.
  D-Glycerate <=> 2-Hydroxy-3-oxopropanoate. D-Glycerate + NAD+ <=> 2-Hydroxy-3-oxopropanoate + NADH + H+ (R01745, EC 1.1.1.60). Catalysed by 2-hydroxy-3-oxopropionate reductase: glxR (IGS68_09930), IGS68_32390.
  D-Glycerate <=> 2-Hydroxy-3-oxopropanoate. D-Glycerate + NADP+ <=> 2-Hydroxy-3-oxopropanoate + NADPH + H+ (R01747, EC 1.1.1.60). Catalysed by 2-hydroxy-3-oxopropionate reductase: glxR, IGS68_32390.
  N-Acetyl-D-glucosamine <=> N-Acetyl-alpha-D-glucosamine 1-phosphate. N-Acetyl-D-glucosamine + ATP <=> N-Acetyl-alpha-D-glucosamine 1-phosphate + ADP (R08968, EC 2.7.1.162, 2.7.1.-). Catalysed by N-acetylmuramate 1-kinase: IGS68_18005.
  Chitobiose <=> N-Acetyl-D-glucosamine. Chitobiose + H2O <=> 2 N-Acetyl-D-glucosamine (R00022, EC 3.2.1.52). Catalysed by beta-N-acetylhexosaminidase: nagZ (IGS68_17420).
  Uroporphyrinogen I <=> Coproporphyrinogen I. Uroporphyrinogen I <=> Coproporphyrinogen I + 4 CO2 (R04972, EC 4.1.1.37). Catalysed by uroporphyrinogen decarboxylase: IGS68_26350.
  Protoporphyrin <=> Magnesium protoporphyrin. ATP + Protoporphyrin + Magnesium cation + H2O <=> ADP + Orthophosphate + Magnesium protoporphyrin + 2 H+ (R03877, EC 6.6.1.1). Catalysed by magnesium chelatase subunit H: IGS68_17015; magnesium chelatase subunit D: IGS68_17195; magnesium chelatase subunit I: bchI (IGS68_17200).
  Magnesium protoporphyrin <=> Magnesium protoporphyrin monomethyl ester. S-Adenosyl-L-methionine + Magnesium protoporphyrin <=> S-Adenosyl-L-homocysteine + Magnesium protoporphyrin monomethyl ester (R04237, EC 2.1.1.11). Catalysed by magnesium-protoporphyrin O-methyltransferase: IGS68_17025.
  Links NADPH + Magnesium protoporphyrin monomethyl ester and NADP+ + Divinylprotochlorophyllide. Magnesium protoporphyrin monomethyl ester + 3 NADPH + 3 H+ + 3 Oxygen <=> Divinylprotochlorophyllide + 3 NADP+ + 5 H2O (R10068, EC 1.14.13.81). Catalysed by magnesium-protoporphyrin IX monomethyl ester (oxidative) cyclase: acsF (IGS68_17055).
  Divinylprotochlorophyllide <=> Protochlorophyllide. Divinylprotochlorophyllide + 2 H+ <=> Protochlorophyllide (R06271). Catalysed by divinyl protochlorophyllide a 8-vinyl-reductase: bchJ (IGS68_30890).
  Chlorophyllide <=> Chlorophyll a. Chlorophyllide + Phytyl diphosphate <=> Chlorophyll a + Diphosphate (R06284, EC 2.5.1.62). Catalysed by chlorophyll/bacteriochlorophyll a synthase: chlG (IGS68_17210).
  Protochlorophyllide <=> Chlorophyllide. Chlorophyllide + Oxidized ferredoxin + 2 ADP + 2 Orthophosphate <=> Protochlorophyllide + Reduced ferredoxin + 2 ATP + 2 H2O (R06282, EC 1.3.7.7). Catalysed by light-independent protochlorophyllide reductase subunit L: IGS68_17020; light-independent protochlorophyllide reductase subunit N: IGS68_17005; light-independent protochlorophyllide reductase subunit B: IGS68_17010.
  Heme <=> Heme O. Heme + H2O + trans,trans-Farnesyl diphosphate <=> Heme O + Diphosphate (R07411, EC 2.5.1.141). Catalysed by heme o synthase: IGS68_02000.
  Heme O <=> Heme A. Heme O + H2O + 2 Acceptor <=> Heme A + 2 Reduced acceptor (R07412, EC 1.17.99.9). Catalysed by heme a synthase: IGS68_01555.
  Hydroxyproline <=> L-1-Pyrroline-3-hydroxy-5-carboxylate. Hydroxyproline + NAD+ <=> L-1-Pyrroline-3-hydroxy-5-carboxylate + NADH + H+ (R03291, EC 1.5.1.2). Catalysed by pyrroline-5-carboxylate reductase: IGS68_04310.
  Hydroxyproline <=> L-1-Pyrroline-3-hydroxy-5-carboxylate. Hydroxyproline + NADP+ <=> L-1-Pyrroline-3-hydroxy-5-carboxylate + NADPH + H+ (R03293, EC 1.5.1.2). Catalysed by pyrroline-5-carboxylate reductase: IGS68_04310.
  alpha-D-Ribose 1-phosphate <=> D-Ribose 5-phosphate (R01057, EC 5.4.2.2). Catalysed by phosphoglucomutase: IGS68_06085.
  UMP <=> UTP. UTP + H2O <=> UMP + Diphosphate (R00662, EC 3.6.1.9, 3.6.1.-). Catalysed by nucleoside triphosphate diphosphatase: mazG; nucleoside triphosphate pyrophosphatase: maf, IGS68_26360.
  UMP <=> Uridine. UMP + H2O <=> Uridine + Orthophosphate (R00963, EC 3.1.3.5). Catalysed by 5'-nucleotidase: IGS68_00850; 5'/3'-nucleotidase: surE; 5'-nucleotidase / UDP-sugar diphosphatase: IGS68_21705.
  UMP <=> Uracil. UMP + Diphosphate <=> Uracil + 5-Phospho-alpha-D-ribose 1-diphosphate (R00966, EC 2.4.2.9). Catalysed by uracil phosphoribosyltransferase: upp (IGS68_06335).
  Thiamin diphosphate <=> Thiamin triphosphate. Thiamin diphosphate + ADP <=> Thiamin triphosphate + AMP (R11319, EC 2.7.4.3). Catalysed by adenylate kinase: IGS68_20000.
  Inositol 1-phosphate <=> myo-Inositol. Inositol 1-phosphate + H2O <=> myo-Inositol + Orthophosphate (R01185, EC 3.1.3.25). Catalysed by myo-inositol-1(or 4)-monophosphatase: IGS68_04830, IGS68_07255.
  myo-Inositol <=> 2,4,6/3,5-Pentahydroxycyclohexanone. myo-Inositol + NAD+ <=> 2,4,6/3,5-Pentahydroxycyclohexanone + NADH + H+ (R01183, EC 1.1.1.18). Catalysed by myo-inositol 2-dehydrogenase / D-chiro-inositol 1-dehydrogenase: iolG (IGS68_10735).
  2,4,6/3,5-Pentahydroxycyclohexanone <=> 3D-3,5/4-Trihydroxycyclohexane-1,2-dione. 2,4,6/3,5-Pentahydroxycyclohexanone <=> 3D-3,5/4-Trihydroxycyclohexane-1,2-dione + H2O (R02782, EC 4.2.1.44). Catalysed by inosose dehydratase: iolE (IGS68_10725).
  3D-3,5/4-Trihydroxycyclohexane-1,2-dione <=> 5-Deoxy-D-glucuronate. 3D-3,5/4-Trihydroxycyclohexane-1,2-dione + H2O <=> 5-Deoxy-D-glucuronate (R08603, EC 3.7.1.22). Catalysed by 3D-(3,5/4)-trihydroxycyclohexane-1,2-dione acylhydrolase (decyclizing): iolD (IGS68_10730).
  Triacylated phosphatidyl-myo-inositol monomannoside <=> Triacylated phosphatidyl-myo-inositol dimannoside. GDP-D-mannose + Triacylated phosphatidyl-myo-inositol monomannoside <=> GDP + Triacylated phosphatidyl-myo-inositol dimannoside (R12041, EC 2.4.1.346). Catalysed by phosphatidyl-myo-inositol dimannoside synthase: IGS68_31160.
  Phosphatidyl-myo-inositol monomannoside <=> Phosphatidyl-myo-inositol dimannoside. GDP-D-mannose + Phosphatidyl-myo-inositol monomannoside <=> GDP + Phosphatidyl-myo-inositol dimannoside (R12040, EC 2.4.1.346). Catalysed by phosphatidyl-myo-inositol dimannoside synthase: IGS68_31160.
  Menaquinone <=> Menaquinol. Menaquinone + H+ + NADH <=> Menaquinol + NAD+ (R02964, EC 1.6.5.2). Catalysed by NAD(P)H dehydrogenase (quinone): IGS68_28200; NAD(P)H dehydrogenase (quinone): wrbA (IGS68_08915), wrbA (IGS68_09610).
  2-Polyprenyl-6-methoxyphenol <=> 2-Polyprenyl-6-methoxy-1,4-benzoquinone. 2-Polyprenyl-6-methoxyphenol + Oxygen <=> 2-Polyprenyl-6-methoxy-1,4-benzoquinone + H2O (R08773, EC 1.14.13.-). Catalysed by 2-octaprenyl-6-methoxyphenol hydroxylase: IGS68_00550.
  2-Polyprenyl-6-methoxy-1,4-benzoquinone <=> 2-Polyprenyl-3-methyl-6-methoxy-1,4-benzoquinone. 2-Polyprenyl-6-methoxy-1,4-benzoquinone + S-Adenosyl-L-methionine <=> 2-Polyprenyl-3-methyl-6-methoxy-1,4-benzoquinone + S-Adenosyl-L-homocysteine (R08774). Catalysed by demethylmenaquinone methyltransferase / 2-methoxy-6-polyprenyl-1,4-benzoquinol methylase: ubiE, IGS68_29725.
  2-Polyprenyl-3-methyl-6-methoxy-1,4-benzoquinone <=> 2-Polyprenyl-3-methyl-5-hydroxy-6-methoxy-1,4-benzoquinone. 2-Polyprenyl-3-methyl-6-methoxy-1,4-benzoquinone + Reduced acceptor + Oxygen <=> 2-Polyprenyl-3-methyl-5-hydroxy-6-methoxy-1,4-benzoquinone + Acceptor + H2O (R08775, EC 1.14.13.-). Catalysed by 3-demethoxyubiquinol 3-hydroxylase: IGS68_09565.
  Links Ubiquinol and Ubiquinone. 2 Ubiquinol + Oxygen + 4 H+ <=> 2 Ubiquinone + 2 H2O + 4 H+ (R11325, EC 7.1.1.7). Catalysed by cytochrome bd ubiquinol oxidase subunit I: IGS68_21100; cytochrome bd ubiquinol oxidase subunit II: cydB (IGS68_21105).
  meso-2,6-Diaminoheptanedioate <=> UDP-N-acetylmuramoyl-L-alanyl-gamma-D-glutamyl-meso-2,6-diaminopimelate. ATP + UDP-N-acetylmuramoyl-L-alanyl-D-glutamate + meso-2,6-Diaminoheptanedioate <=> ADP + Orthophosphate + UDP-N-acetylmuramoyl-L-alanyl-gamma-D-glutamyl-meso-2,6-diaminopimelate (R02788, EC 6.3.2.13). Catalysed by UDP-N-acetylmuramoyl-L-alanyl-D-glutamate--2,6-diaminopimelate ligase: IGS68_06880.
  UDP-N-acetylmuramoyl-L-alanyl-gamma-D-glutamyl-meso-2,6-diaminopimelate <=> UDP-N-acetylmuramoyl-L-alanyl-D-glutamyl-6-carboxy-L-lysyl-D-alanyl-D-alanine. ATP + UDP-N-acetylmuramoyl-L-alanyl-gamma-D-glutamyl-meso-2,6-diaminopimelate + D-Alanyl-D-alanine <=> ADP + Orthophosphate + UDP-N-acetylmuramoyl-L-alanyl-D-glutamyl-6-carboxy-L-lysyl-D-alanyl-D-alanine (R04617, EC 6.3.2.10). Catalysed by UDP-N-acetylmuramoyl-tripeptide--D-alanyl-D-alanine ligase: IGS68_06875.
  UDP-N-acetylmuramoyl-L-alanyl-D-glutamyl-6-carboxy-L-lysyl-D-alanyl-D-alanine <=> Undecaprenyl-diphospho-N-acetylmuramoyl-L-alanyl-D-glutamyl-meso-2,6-diaminopimeloyl-D-alanyl-D-alanine. UDP-N-acetylmuramoyl-L-alanyl-D-glutamyl-6-carboxy-L-lysyl-D-alanyl-D-alanine + di-trans,poly-cis-Undecaprenyl phosphate <=> UMP + Undecaprenyl-diphospho-N-acetylmuramoyl-L-alanyl-D-glutamyl-meso-2,6-diaminopimeloyl-D-alanyl-D-alanine (R05630, EC 2.7.8.13). Catalysed by phospho-N-acetylmuramoyl-pentapeptide-transferase: IGS68_06870.
  Undecaprenyl-diphospho-N-acetylmuramoyl-L-alanyl-D-glutamyl-meso-2,6-diaminopimeloyl-D-alanyl-D-alanine <=> Undecaprenyl-diphospho-N-acetylmuramoyl-(N-acetylglucosamine)-L-alanyl-D-glutamyl-meso-2,6-diaminopimeloyl-D-alanyl-D-alanine. Undecaprenyl-diphospho-N-acetylmuramoyl-L-alanyl-D-glutamyl-meso-2,6-diaminopimeloyl-D-alanyl-D-alanine + UDP-N-acetyl-alpha-D-glucosamine <=> Undecaprenyl-diphospho-N-acetylmuramoyl-(N-acetylglucosamine)-L-alanyl-D-glutamyl-meso-2,6-diaminopimeloyl-D-alanyl-D-alanine + UDP (R05032, EC 2.4.1.227). Catalysed by UDP-N-acetylglucosamine--N-acetylmuramyl-(pentapeptide) pyrophosphoryl-undecaprenol N-acetylglucosamine transferase: murG (IGS68_06855).
  UDP-glucose <=> D-Glucose 1-phosphate. UDP-glucose + H2O <=> UMP + D-Glucose 1-phosphate (R00287, EC 3.6.1.9). Catalysed by nucleoside triphosphate diphosphatase: mazG.
  Sucrose <=> D-Glucose + D-Fructose. Sucrose + H2O <=> D-Fructose + D-Glucose (R00801, EC 3.2.1.20). Catalysed by alpha-glucosidase: IGS68_07885, IGS68_08180, IGS68_20500.
  UDP-glucose <=> alpha,alpha'-Trehalose 6-phosphate. UDP-glucose + alpha-D-Glucose 6-phosphate <=> UDP + alpha,alpha'-Trehalose 6-phosphate (R02737, EC 2.4.1.15). Catalysed by trehalose 6-phosphate synthase: otsA (IGS68_05075).
  alpha,alpha'-Trehalose 6-phosphate <=> alpha,alpha-Trehalose. alpha,alpha'-Trehalose 6-phosphate + H2O <=> alpha,alpha-Trehalose + Orthophosphate (R02778, EC 3.1.3.12). Catalysed by trehalose 6-phosphate phosphatase: otsB (IGS68_05085).
  UDP-glucose <=> Cellulose. UDP-glucose + Cellulose <=> UDP + Cellulose (R02889, EC 2.4.1.12). Catalysed by cellulose synthase (UDP-forming): bcsA (IGS68_24160).
  Cellobiose <=> D-Glucose. Cellobiose + H2O <=> 2 D-Glucose (R00306, EC 3.2.1.21). Catalysed by beta-glucosidase: IGS68_10655.
  Cellulose <=> Cellodextrin. Cellulose + H2O <=> Cellulose + Cellodextrin (R11307, EC 3.2.1.4). Catalysed by endoglucanase: IGS68_06410.
  Cellodextrin <=> Cellobiose. Cellodextrin + (n-2) H2O <=> (n-2) D-Glucose + Cellobiose (R02887, EC 3.2.1.21). Catalysed by beta-glucosidase: IGS68_10655.
  Cellodextrin <=> Cellobiose (R11308, EC 3.2.1.4). Catalysed by endoglucanase: IGS68_06410.
  beta-D-Glucoside <=> D-Glucose. beta-D-Glucoside + H2O <=> D-Glucose + ROH (R03527, EC 3.2.1.21). Catalysed by beta-glucosidase: IGS68_10655.
  D-Glucuronolactone <=> D-Glucarate. D-Glucuronolactone + NAD+ + 2 H2O <=> D-Glucarate + NADH + H+ (R02957, EC 1.2.1.3). Catalysed by aldehyde dehydrogenase (NAD+): IGS68_17490, IGS68_28245.
  5-Dehydro-4-deoxy-D-glucarate <=> 2,5-Dioxopentanoate. 5-Dehydro-4-deoxy-D-glucarate <=> 2,5-Dioxopentanoate + H2O + CO2 (R02279, EC 4.2.1.41). Catalysed by 5-dehydro-4-deoxyglucarate dehydratase: kdgD (IGS68_31230).
  2,5-Dioxopentanoate <=> 2-Oxoglutarate. 2,5-Dioxopentanoate + NAD+ + H2O <=> 2-Oxoglutarate + NADH + H+ (R11768, EC 1.2.1.-). Catalysed by alpha-ketoglutaric semialdehyde dehydrogenase: IGS68_19490, IGS68_31125, IGS68_33940.
  2-Dehydro-3-deoxy-L-arabinonate <=> 2,5-Dioxopentanoate. 2-Dehydro-3-deoxy-L-arabinonate <=> 2,5-Dioxopentanoate + H2O (R02278, EC 4.2.1.43). Catalysed by 2-keto-3-deoxy-L-arabinonate dehydratase: IGS68_08980, IGS68_30525.
  L-Arabinonate <=> 2-Dehydro-3-deoxy-L-arabinonate. L-Arabinonate <=> 2-Dehydro-3-deoxy-L-arabinonate + H2O (R02522, EC 4.2.1.25). Catalysed by L-arabonate dehydrase: IGS68_31075.
  O-Succinyl-L-homoserine <=> 2-Oxobutanoate. O-Succinyl-L-homoserine + H2O <=> 2-Oxobutanoate + Succinate + Ammonia (R00999, EC 2.5.1.48). Catalysed by cystathionine gamma-synthase: IGS68_13820.
  O-Succinyl-L-homoserine <=> L-Homocysteine. O-Succinyl-L-homoserine + Hydrogen sulfide <=> L-Homocysteine + Succinate (R01288, EC 2.5.1.48, 2.5.1.-). Catalysed by cystathionine gamma-synthase: IGS68_13820; O-succinylhomoserine sulfhydrylase: metZ (IGS68_27615).
  Indole-3-acetaldehyde <=> Indole-3-acetate. Indole-3-acetaldehyde + NAD+ + H2O <=> Indole-3-acetate + NADH + H+ (R02678, EC 1.2.1.3). Catalysed by aldehyde dehydrogenase (NAD+): IGS68_17490, IGS68_28245.
  (Indol-3-yl)acetamide <=> Indole-3-acetate. (Indol-3-yl)acetamide + H2O <=> Indole-3-acetate + Ammonia (R03096, EC 3.5.1.4). Catalysed by amidase: IGS68_00320, IGS68_06545.
  (Indol-3-yl)acetamide <=> 3-Indoleacetonitrile. (Indol-3-yl)acetamide <=> 3-Indoleacetonitrile + H2O (R04020, EC 4.2.1.84). Catalysed by nitrile hydratase subunit alpha: nthA (IGS68_07950); nitrile hydratase subunit beta: nthB (IGS68_07945).
  L-Formylkynurenine <=> Formylanthranilate. L-Formylkynurenine + H2O <=> Formylanthranilate + L-Alanine (R03936, EC 3.7.1.3). Catalysed by kynureninase: kynU.
  Anthranilate <=> L-Kynurenine. L-Kynurenine + H2O <=> Anthranilate + L-Alanine (R00987, EC 3.7.1.3). Catalysed by kynureninase: kynU.
  3-Hydroxyanthranilate <=> Cinnavalininate. 2 3-Hydroxyanthranilate + 4 Oxygen <=> Cinnavalininate + 2 Superoxide + 2 Hydrogen peroxide + 2 H+ (R02670, EC 1.11.1.21, 1.11.1.6). Catalysed by catalase: IGS68_02385, IGS68_24345; catalase-peroxidase: katG.
  Nicotinate D-ribonucleotide <=> Nicotinate. Nicotinate D-ribonucleotide + Diphosphate + ADP + Orthophosphate <=> Nicotinate + 5-Phospho-alpha-D-ribose 1-diphosphate + ATP + H2O + H+ (R01724, EC 6.3.4.21). Catalysed by nicotinate phosphoribosyltransferase: IGS68_11795, pncB (IGS68_32875).
  Nicotinate D-ribonucleotide <=> Deamino-NAD+. Deamino-NAD+ + H2O <=> AMP + Nicotinate D-ribonucleotide (R03004, EC 3.6.1.22, 3.6.1.9). Catalysed by NAD+ diphosphatase: nudC (IGS68_01735); nucleoside triphosphate diphosphatase: mazG.
  Nicotinate D-ribonucleotide <=> Nicotinate D-ribonucleoside. Nicotinate D-ribonucleotide + H2O <=> Nicotinate D-ribonucleoside + Orthophosphate (R03346, EC 3.1.3.5). Catalysed by 5'-nucleotidase: IGS68_00850; 5'/3'-nucleotidase: surE; 5'-nucleotidase / UDP-sugar diphosphatase: IGS68_21705.
  Nicotinate D-ribonucleoside <=> Nicotinate. Nicotinate D-ribonucleoside + Orthophosphate <=> Nicotinate + alpha-D-Ribose 1-phosphate + H+ (R02295, EC 2.4.2.1). Catalysed by purine-nucleoside phosphorylase: IGS68_02150.
  NAD+ <=> NADP+. ATP + NAD+ <=> ADP + NADP+ (R00104, EC 2.7.1.23). Catalysed by NAD+ kinase: IGS68_18240.
  NAD+ <=> Nicotinamide. NAD+ + Histone N6-acetyl-L-lysine + H2O <=> Nicotinamide + Histone-L-lysine + O-Acetyl-ADP-ribose + H+ (R10633, EC 2.3.1.286). Catalysed by NAD-dependent protein deacetylase/lipoamidase: cobB (IGS68_27190).
  NAD+ <=> Nicotinamide. NAD+ + Protein N6-acetyl-L-lysine + H2O <=> Nicotinamide + Protein lysine + O-Acetyl-ADP-ribose + H+ (R10634, EC 2.3.1.286). Catalysed by NAD-dependent protein deacetylase/lipoamidase: cobB.
  NAD+ <=> NADP+. NADPH + NAD+ + H+ <=> NADP+ + NADH + H+ (R13176, EC 7.1.1.1). Catalysed by proton-translocating NAD(P)+ transhydrogenase subunit alpha: IGS68_20435, IGS68_20440, IGS68_31655, IGS68_31660; proton-translocating NAD(P)+ transhydrogenase subunit beta: IGS68_20430, IGS68_31650.
  dGDP <=> dGTP. dGTP + Pyruvate <=> dGDP + Phosphoenolpyruvate (R01858, EC 2.7.1.40). Catalysed by pyruvate kinase: pyk, IGS68_32350.
  dGDP <=> dGMP. ATP + dGMP <=> ADP + dGDP (R02090, EC 2.7.4.8). Catalysed by guanylate kinase: gmk.
  dCDP <=> dCMP. ATP + dCMP <=> ADP + dCDP (R01665, EC 2.7.4.25). Catalysed by CMP/dCMP kinase: IGS68_05810.
  4-Methyl-2-oxopentanoate <=> L-Leucine. L-Leucine + H2O + NAD+ <=> 4-Methyl-2-oxopentanoate + Ammonia + NADH + H+ (R01088, EC 1.4.1.9). Catalysed by leucine dehydrogenase: IGS68_08205.
  Ascorbate <=> Dehydroascorbate. Oxygen + 2 Ascorbate <=> 2 Dehydroascorbate + 2 H2O (R00068, EC 1.10.3.3). Catalysed by L-ascorbate oxidase: IGS68_31695.
  L-Alanine <=> D-Alanine (R00401, EC 5.1.1.1). Catalysed by alanine racemase: alr (IGS68_11125).
  Formate <=> CO2. Formate + NAD+ <=> H+ + CO2 + NADH (R00519, EC 1.17.1.9). Catalysed by formate dehydrogenase major subunit: IGS68_03225, IGS68_10105, IGS68_25350, IGS68_25355, fdhF (IGS68_33350); formate dehydrogenase iron-sulfur subunit: IGS68_03230, IGS68_10110, IGS68_25345; formate dehydrogenase subunit gamma: IGS68_03235, IGS68_10115; formate dehydrogenase beta subunit: IGS68_33355.
  Formyl-CoA <=> Oxalyl-CoA. Oxalyl-CoA <=> Formyl-CoA + CO2 (R01908, EC 4.1.1.8). Catalysed by oxalyl-CoA decarboxylase: oxc (IGS68_33380).
  Formyl-CoA + Oxalate <=> Oxalyl-CoA + Formate. Formyl-CoA + Oxalate <=> Formate + Oxalyl-CoA (R07290, EC 2.8.3.16). Catalysed by formyl-CoA transferase: frc (IGS68_33375).
  4-Guanidinobutanamide <=> 4-Guanidinobutanoate. 4-Guanidinobutanamide + H2O <=> 4-Guanidinobutanoate + Ammonia (R03180, EC 3.5.1.4). Catalysed by amidase: IGS68_00320, IGS68_06545.
  5-Guanidino-2-oxopentanoate <=> 4-Guanidinobutanal. 5-Guanidino-2-oxopentanoate <=> 4-Guanidinobutanal + CO2 (R03178, EC 4.1.1.75). Catalysed by 5-guanidino-2-oxopentanoate decarboxylase: IGS68_03240.
  D-Arginine <=> 5-Guanidino-2-oxopentanoate. D-Arginine + 2-Oxo acid <=> 5-Guanidino-2-oxopentanoate + D-Amino acid (R02924, EC 2.6.1.21). Catalysed by D-alanine transaminase: IGS68_12565.
  L-Arginine <=> 5-Guanidino-2-oxopentanoate. L-Arginine + Pyruvate <=> 5-Guanidino-2-oxopentanoate + L-Alanine (R08197, EC 2.6.1.84). Catalysed by arginine:pyruvate transaminase: IGS68_24370.
  Indole <=> L-Tryptophan. L-Serine + Indole <=> L-Tryptophan + H2O (R00674, EC 4.2.1.20). Catalysed by tryptophan synthase alpha chain: IGS68_21225; tryptophan synthase beta chain: trpB.
  Pyridoxal phosphate <=> Pyridoxamine phosphate. Pyridoxamine phosphate + H2O + Oxygen <=> Pyridoxal phosphate + Ammonia + Hydrogen peroxide (R00277, EC 1.4.3.5). Catalysed by pyridoxamine 5'-phosphate oxidase: pdxH.
  Pyridoxamine phosphate <=> Pyridoxamine. ATP + Pyridoxamine <=> ADP + Pyridoxamine phosphate (R02493, EC 2.7.1.35). Catalysed by pyridoxine kinase: pdxY.
  D-Gluconic acid <=> D-Glucono-1,5-lactone. D-Glucono-1,5-lactone + H2O <=> D-Gluconic acid (R01519, EC 3.1.1.17). Catalysed by gluconolactonase: IGS68_13985, IGS68_18925.
  D-Glucono-1,5-lactone <=> D-Glucose. D-Glucose + Quinone <=> D-Glucono-1,5-lactone + Hydroquinone (R00305, EC 1.1.5.9). Catalysed by glucose dehydrogenase: IGS68_32360.
  D-Glucono-1,5-lactone <=> beta-D-Glucose. beta-D-Glucose + NAD+ <=> D-Glucono-1,5-lactone + NADH + H+ (R01520, EC 1.1.1.47). Catalysed by glucose 1-dehydrogenase: IGS68_13020.
  D-Glucono-1,5-lactone <=> beta-D-Glucose. beta-D-Glucose + NADP+ <=> D-Glucono-1,5-lactone + NADPH + H+ (R01521, EC 1.1.1.47). Catalysed by glucose 1-dehydrogenase: IGS68_13020.
  D-Glucono-1,5-lactone <=> D-Glucose. D-Glucose + Ubiquinone <=> D-Glucono-1,5-lactone + Ubiquinol (R06620, EC 1.1.5.2). Catalysed by quinoprotein glucose dehydrogenase: IGS68_25085.
